Carbon fixation in photosynthetic organisms in Cupriavidus necator (strain ATCC 43291 / DSM 13513 / N-1)
Subsystem of Path2Models BMID000000140972, a genome-scale metabolic model of Cupriavidus necator (strain ATCC 43291 / DSM 13513 / N-1). It holds 22 reactions and 58 genes.
The model assigns no subsystems; reactions are grouped by the KEGG pathway of their KEGG reaction, so a group may be only a fragment of its pathway. Arrows are two-way because the pipeline did not curate directions.

- D-fructofuranose 1,6-bisphosphate(4-) ⇌ D-glyceraldehyde 3-phosphate + glycerone phosphate in the intracellular. D-fructose-1,6-bisphosphate D-glyceraldehyde-3-phosphate-lyase (glycerone-phosphate-forming) (EC 4.1.2.13), encoded by fba [CNE_1c05950] or CNE_RS19620 [CNE_2c03050] or fba [CNE_2c13420] or MetaCyc_GH0Z_595_MONOMER or MetaCyc_GH0Z_4005_MONOMER or MetaCyc_GH0Z_5031_MONOMER. KEGG R01068, R01070.
- H(+) + NADH(2-) + 3-phosphonato-D-glyceroyl phosphate(4-) ⇌ D-glyceraldehyde 3-phosphate + NAD(+) + phosphate in the intracellular. D-glyceraldehyde-3-phosphate:NAD+ oxidoreductase (phosphorylating) (EC 1.2.1.12, 1.2.1.13, 1.2.1.59), encoded by gap [CNE_1c31020] or gap [CNE_2c13440] or MetaCyc_GH0Z_3102_MONOMER or MetaCyc_GH0Z_5033_MONOMER. KEGG R01061.
- glycerone phosphate ⇌ D-glyceraldehyde 3-phosphate in the intracellular. D-glyceraldehyde-3-phosphate aldose-ketose-isomerase (EC 5.3.1.1), encoded by tpiA [CNE_1c09900] or MetaCyc_GH0Z_990_MONOMER. KEGG R01015.
- sedoheptulose 7-phosphate(2-) + D-glyceraldehyde 3-phosphate ⇌ D-xylulose 5-phosphate(2-) + D-ribose 5-phosphate in the intracellular. Sedoheptulose-7-phosphate:D-glyceraldehyde-3-phosphate glycolaldehyde transferase (EC 2.2.1.1), encoded by tkt [CNE_1c31030] or tkt [CNE_2c13460] or CNE_RS33800 [CNE_BB1p07970] or CNE_RS33805 [CNE_BB1p07980] or MetaCyc_GH0Z_6955_MONOMER or MetaCyc_GH0Z_3103_MONOMER or MetaCyc_GH0Z_5035_MONOMER. KEGG R01641.
- D-ribulose 5-phosphate(2-) ⇌ D-ribose 5-phosphate in the intracellular. D-ribose-5-phosphate aldose-ketose-isomerase (EC 5.3.1.20, 5.3.1.6), encoded by rpiA [CNE_1c22550] or MetaCyc_GH0Z_2256_MONOMER. KEGG R01056.
- D-xylulose 5-phosphate(2-) ⇌ D-ribulose 5-phosphate(2-) in the intracellular. D-Ribulose-5-phosphate 3-epimerase (EC 5.1.3.1), encoded by rpe [CNE_1c32540] or rpe [CNE_2c13490] or MetaCyc_GH0Z_3254_MONOMER or MetaCyc_GH0Z_5038_MONOMER. KEGG R01529.
- H(+) + D-ribulose 1,5-bisphosphate(4-) + ADP ⇌ D-ribulose 5-phosphate(2-) + ATP in the intracellular. ATP:D-ribulose-5-phosphate 1-phosphotransferase (EC 2.7.1.19), encoded by CNE_RS24645 [CNE_2c13470] or MetaCyc_GH0Z_5036_MONOMER. KEGG R01523.
- D-xylulose 5-phosphate(2-) + D-erythrose 4-phosphate(2-) ⇌ D-glyceraldehyde 3-phosphate + beta-D-fructofuranose 6-phosphate(2-) in the intracellular. D-Fructose 6-phosphate:D-glyceraldehyde-3-phosphate glycolaldehyde transferase (EC 2.2.1.1), encoded by tkt [CNE_1c31030] or tkt [CNE_2c13460] or CNE_RS33800 [CNE_BB1p07970] or CNE_RS33805 [CNE_BB1p07980] or MetaCyc_GH0Z_6955_MONOMER or MetaCyc_GH0Z_3103_MONOMER or MetaCyc_GH0Z_5035_MONOMER. KEGG R01067, R01830.
- H(+) + 3-phosphonato-D-glyceroyl phosphate(4-) + NADPH ⇌ NADP(+) + D-glyceraldehyde 3-phosphate + phosphate in the intracellular. D-glyceraldehyde-3-phosphate:NADP+ oxidoreductase (phosphorylating) (EC 1.2.1.13, 1.2.1.59), encoded by gap [CNE_1c31020] or gap [CNE_2c13440] or MetaCyc_GH0Z_5033_MONOMER. KEGG R01063.
- CO(2) + pyruvate + NADPH ⇌ NADP(+) + (S)-malate in the intracellular. (S)-Malate:NADP+ oxidoreductase(oxaloacetate-decarboxylating) (EC 1.1.1.38, 1.1.1.39, 1.1.1.40, 4.1.1.3), encoded by CNE_RS04585 [CNE_1c09450] or CNE_RS15175 [CNE_1c31090] or MetaCyc_GH0Z_4603_MONOMER or MetaCyc_GH0Z_945_MONOMER or MetaCyc_GH0Z_3109_MONOMER. KEGG R00216.
- H(+) + NADH(2-) + oxaloacetate ⇌ NAD(+) + (S)-malate in the intracellular. (S)-malate:NAD+ oxidoreductase (EC 1.1.1.299, 1.1.1.37, 1.1.1.38), encoded by CNE_RS12260 [CNE_1c25170] or MetaCyc_GH0Z_7162_MONOMER or MetaCyc_GH0Z_2517_MONOMER. KEGG R00342.
- NAD(+) + (S)-malate ⇌ NADH(2-) + CO(2) + pyruvate in the intracellular. (S)-malate:NAD+ oxidoreductase (decarboxylating) (EC 1.1.1.38, 1.1.1.39, 1.1.1.40, 4.1.1.3), encoded by CNE_RS04585 [CNE_1c09450] or CNE_RS15175 [CNE_1c31090] or MetaCyc_GH0Z_4603_MONOMER. KEGG R00214.
- H(+) + oxaloacetate + phosphate ⇌ CO(2) + H2O + phosphoenolpyruvate in the intracellular. phosphate:oxaloacetate carboxy-lyase (adding phosphate;phosphoenolpyruvate-forming) (EC 4.1.1.31), encoded by ppc [CNE_1c28710] or CNE_RS17920 [CNE_1c36630]. KEGG R00345.
- 2 H(+) + 2 3-phospho-D-glycerate ⇌ D-ribulose 1,5-bisphosphate(4-) + CO(2) + H2O in the intracellular. 3-phospho-D-glycerate carboxy-lyase (dimerizing; D-ribulose-1,5-bisphosphate-forming) (EC 4.1.1.39), encoded by CNE_RS24670 [CNE_2c13520] or CNE_RS24675 [CNE_2c13530] or CNE_RS35465 [CNE_BB1p11580] or MetaCyc_GH0Z_7309_MONOMER or MetaCyc_GH0Z_5041_MONOMER or MetaCyc_GH0Z_5042_MONOMER. KEGG R00024.
- CO(2) + ADP + phosphoenolpyruvate ⇌ ATP + oxaloacetate in the intracellular. ATP:oxaloacetate carboxy-lyase (transphosphorylating;phosphoenolpyruvate-forming) (EC 4.1.1.49), encoded by ppc [CNE_1c28710] or CNE_RS17920 [CNE_1c36630]. KEGG R00341.
- oxaloacetate + L-glutamate ⇌ 2-oxoglutarate + L-aspartate(1-) in the intracellular. L-Aspartate:2-oxoglutarate aminotransferase (EC 2.6.1.1), encoded by CNE_RS30500 [CNE_BB1p00650] or CNE_RS34580 [CNE_BB1p09670] or CNE_RS34880 [CNE_BB1p10300] or CNE_RS10575 [CNE_1c21720] or MetaCyc_GH0Z_4840_MONOMER or MetaCyc_GH0Z_2172_MONOMER or MetaCyc_GH0Z_6233_MONOMER or MetaCyc_GH0Z_7122_MONOMER or MetaCyc_GH0Z_7184_MONOMER or MetaCyc_GH0Z_2756_MONOMER. KEGG R00355.
- pyruvate + L-glutamate ⇌ 2-oxoglutarate + L-alanine zwitterion in the intracellular. L-Alanine:2-oxoglutarate aminotransferase (EC 2.6.1.2), encoded by CNE_RS10575 [CNE_1c21720] or CNE_RS23610 [CNE_2c11310] or CNE_RS30500 [CNE_BB1p00650] or CNE_RS34580 [CNE_BB1p09670] or CNE_RS34880 [CNE_BB1p10300]. KEGG R00258.
- H(+) + oxaloacetate + NADPH ⇌ NADP(+) + (S)-malate in the intracellular. (S)-malate:NADP+ oxidoreductase (EC 1.1.1.299, 1.1.1.82), encoded by CNE_RS12260 [CNE_1c25170] or MetaCyc_GH0Z_4603_MONOMER. KEGG R00343.
- H2O + D-fructofuranose 1,6-bisphosphate(4-) ⇌ beta-D-fructofuranose 6-phosphate(2-) + phosphate in the intracellular. D-Fructose-1,6-bisphosphate 1-phosphohydrolase (EC 3.1.3.11), encoded by CNE_RS04570 [CNE_1c09420] or CNE_RS24650 [CNE_2c13480] or MetaCyc_GH0Z_942_MONOMER or MetaCyc_GH0Z_5037_MONOMER. KEGG R00762, R04780.
- D-erythrose 4-phosphate(2-) + glycerone phosphate ⇌ sedoheptulose 1,7-bisphosphate(4-) in the intracellular. Sedoheptulose 1,7-bisphosphate D-glyceraldehyde-3-phosphate-lyase (EC 4.1.2.-, 4.1.2.13), encoded by fba [CNE_1c05950] or CNE_RS19620 [CNE_2c03050] or fba [CNE_2c13420] or MetaCyc_GH0Z_595_MONOMER. KEGG R01829.
- sedoheptulose 7-phosphate(2-) + phosphate ⇌ sedoheptulose 1,7-bisphosphate(4-) + H2O in the intracellular. Sedoheptulose 1,7-bisphosphate 1-phosphohydrolase (EC 3.1.3.11, 3.1.3.37), encoded by MetaCyc_GH0Z_942_MONOMER. KEGG R01845.
- 3-phosphonato-D-glyceroyl phosphate(4-) + ADP ⇌ 3-phospho-D-glycerate + ATP in the intracellular. ATP:3-phospho-D-glycerate 1-phosphotransferase (EC 2.7.2.3), encoded by CNE_RS02920 [CNE_1c05930] or CNE_RS24625 [CNE_2c13430] or MetaCyc_GH0Z_592_MONOMER or MetaCyc_GH0Z_5032_MONOMER. KEGG R01512.